A KEGG organism pathway
Organism: Mycoplasmoides pneumoniae M129 (Prokaryotes > Bacteria > Mycoplasmatota > Mycoplasmoides)
Projected from a reference pathway through KEGG orthologs, so not all of it need apply to this organism.

[Reaction sequence 1]
1) UDP-glucose <=> UDP-alpha-D-galactose (R00291, EC 5.1.3.2). Catalysed by UDP-glucose 4-epimerase: galE (MPN_257).
2) UDP-alpha-D-galactose <=> UDP-alpha-D-galactofuranose (R00505, EC 5.4.99.9). Catalysed by UDP-galactopyranose mutase: yefE (MPN_278).

[Further reactions]
D-Tagatose 6-phosphate <=> D-Tagatose 1,6-bisphosphate. D-Tagatose 6-phosphate + ATP <=> D-Tagatose 1,6-bisphosphate + ADP (R03236, EC 2.7.1.11). Catalysed by 6-phosphofructokinase 1: pfk (MPN_302).
D-Tagatose 6-phosphate <=> D-Tagatose 1,6-bisphosphate. CTP + D-Tagatose 6-phosphate <=> CDP + D-Tagatose 1,6-bisphosphate (R03237, EC 2.7.1.11). Catalysed by 6-phosphofructokinase 1: pfk.
D-Tagatose 6-phosphate <=> D-Tagatose 1,6-bisphosphate. UTP + D-Tagatose 6-phosphate <=> UDP + D-Tagatose 1,6-bisphosphate (R03238, EC 2.7.1.11). Catalysed by 6-phosphofructokinase 1: pfk.
D-Tagatose 6-phosphate <=> D-Tagatose 1,6-bisphosphate. ITP + D-Tagatose 6-phosphate <=> IDP + D-Tagatose 1,6-bisphosphate (R03239, EC 2.7.1.11). Catalysed by 6-phosphofructokinase 1: pfk.
D-Glucose 1-phosphate <=> UDP-glucose. UTP + D-Glucose 1-phosphate <=> Diphosphate + UDP-glucose (R00289, EC 2.7.7.9). Catalysed by UTP--glucose-1-phosphate uridylyltransferase: gtaB (MPN_667).

This pathway is Galactose metabolism - Mycoplasmoides pneumoniae M129.
KEGG pathway mpn00052
Class: Metabolism > Carbohydrate metabolism

[Modules complete in this genome]
UDP-Galf biosynthesis, UDP-Glc => UDP-Galf (M01004)
